# Nitrogen metabolism - Mycobacterium tuberculosis UT205
KEGG pathway mtd00910
Organism: Mycobacterium tuberculosis UT205 (Prokaryotes > Bacteria > Actinomycetota > Mycobacterium)
Derived from the reference map by orthology, which does not show that the pathway is active here.
Class: Metabolism > Energy metabolism

The biological process of the nitrogen cycle is a complex interplay among different microorganisms catalyzing different reactions, where nitrogen is found in various oxidation states ranging from +5 in nitrate to -3 in ammonia. The core nitrogen cycle involves four reduction pathways and two oxidation pathways. Nitrogen fixation is the process of reducing atmospheric molecular nitrogen to ammonia, a biologically useful reduced form incorporated into amino acids and other vital compounds. The ability of fixing atmospheric nitrogen by the nitrogenase enzyme complex is present in restricted prokaryotes (diazotrophs). The other reduction pathways are assimilatory nitrate reduction and dissimilatory nitrate reduction both for conversion to ammonia, and denitrification. Denitrification is a respiration in which nitrate or nitrite is reduced as a terminal electron acceptor under low oxygen or anoxic conditions, producing gaseous nitrogen compounds (N2, NO and N2O) to the atmosphere. The two oxidation pathways are nitrification and anaerobic ammonium oxidation (anammox). Nitrification is the oxidation of ammonia (NH3) with oxygen into nitrite followed by the oxidation of nitrite into nitrate. The first step is performed by ammonia-oxidizing microorganisms (e.g., Nitrosomonas and Nitrosococcus) and the second step by nitrite-oxidizing microorganisms (e.g., Nitrobacter). Anammox is a biochemical process of oxidizing ammonium (NH4+) into dinitrogen gas (N2) using nitrite as an electron acceptor. It occurs in the anammoxosome, a membrane bound compartment inside the cytoplasm, of anammox bacteria (e.g., Planctomycetes).

Dissimilatory nitrate reduction, nitrate => ammonia (module M00530, complete in this genome)
Step 1: Nitrate => Nitrite. Nitrite + Acceptor + H2O <=> Nitrate + Reduced acceptor (R00798, EC 1.7.99.-). Catalysed by nitrate reductase / nitrite oxidoreductase, alpha subunit: narG (UDA_1161), narX (UDA_1736c); nitrate reductase / nitrite oxidoreductase, beta subunit: narH (UDA_1162); nitrate reductase gamma subunit: narI (UDA_1164). Alternatively: Nitrate + Hydroquinone <=> Nitrite + Quinone + H2O (R09497, EC 1.7.5.1). Catalysed by nitrate reductase / nitrite oxidoreductase, alpha subunit: narG, narX; nitrate reductase / nitrite oxidoreductase, beta subunit: narH; nitrate reductase gamma subunit: narI.
Step 2: Nitrite => Ammonia. Ammonia + 3 NAD+ + 2 H2O <=> Nitrite + 3 NADH + 3 H+ (R00787, EC 1.7.1.15). Catalysed by nitrite reductase (NADH) large subunit: nirB (UDA_0252); nitrite reductase (NADH) small subunit: nirD (UDA_0253).

Further reactions
Ammonia => L-Glutamine. ATP + L-Glutamate + Ammonia <=> ADP + Orthophosphate + L-Glutamine (R00253, EC 6.3.1.2). Catalysed by glutamine synthetase: glnA1 (UDA_2220), glnA2 (UDA_2222c), glnA3 (UDA_1878).
L-Glutamate <=> Ammonia. L-Glutamate + NAD+ + H2O <=> 2-Oxoglutarate + Ammonia + NADH + H+ (R00243, EC 1.4.1.2). Catalysed by glutamate dehydrogenase: gdh (UDA_2476c).
L-Glutamate <=> Ammonia. L-Glutamate + NADP+ + H2O <=> 2-Oxoglutarate + Ammonia + NADPH + H+ (R00248, EC 1.4.1.13). Catalysed by glutamate synthase (NADPH) large chain: gltB (UDA_3859c); glutamate synthase (NADPH) small chain: gltD (UDA_3858c).
L-Glutamine => L-Glutamate. 2 L-Glutamate + NADP+ <=> L-Glutamine + 2-Oxoglutarate + NADPH + H+ (R00114, EC 1.4.1.13). Catalysed by glutamate synthase (NADPH) large chain: gltB; glutamate synthase (NADPH) small chain: gltD.
CO2 => HCO3-. HCO3- + H+ <=> CO2 + H2O (R10092, EC 4.2.1.1). Catalysed by carbonic anhydrase: UDA_3588c, UDA_1284, UDA_3273.
2-Nitropropane => Nitrite. Ethylnitronate + Oxygen + Reduced FMN <=> Acetaldehyde + Nitrite + FMN + H2O (R00025, EC 1.13.12.16). Catalysed by nitronate monooxygenase: UDA_0021c, UDA_2781c.

Other genes on the map
narK3 (UDA_0261c): narK3 [K02575]
narU (UDA_0267): narU [K02575]
narK2 (UDA_1737c): narK2 [K02575]
narK1 (UDA_2329c): narK1 [K02575]

Modules complete in this genome
Dissimilatory nitrate reduction, nitrate => ammonia (M00530)
